M_xanthus_model_V5_5 (BondonMickael/M_xanthus-E_coli-Predation): biotin biosynthesis I
Organism: an organism or community that the file does not name
8 reactions and 15 genes.
The model file names no subsystems; reactions are grouped by the subsystem or pathway that their identifiers have in BiGG, VMH, KEGG or MetaCyc, so a group may be only a fragment of its pathway.

reaction | equation | compartment | EC | gene rule | PMID
rxn47768_c: 3-oxo-glutaryl-[acp] methyl ester synthase [c] | Malonyl-acp-methyl-ester + H+ + Malonyl-acyl-carrierprotein- <=> 3-Ketoglutaryl-ACP-methyl-ester + ACP + CO2 | cytosol | - | (MXAN_6401 and MXAN_4768 and MXAN_6395 and MXAN_5868 and MXAN_6400 and MXAN_2476 and MXAN_6396) or (MXAN_1814 and MXAN_2097) | -
rxn21857_c: 3-oxo-glutaryl-[acp] methyl ester reductase | 3-Ketoglutaryl-ACP-methyl-ester + H+ + NADPH <=> 3-Hydroxyglutaryl-ACP-methyl-ester + NADP | cytosol | 1.1.1.100 | MXAN_4770 | -
rxn21858_c: RXN-11477 | 3-Hydroxyglutaryl-ACP-methyl-ester => Enoylglutaryl-ACP-methyl-esters + H2O | cytosol | 4.2.1.59 | MXAN_6393 and MXAN_4725 and MXAN_6397 | -
rxn21859_c: RXN-11478 | Enoylglutaryl-ACP-methyl-esters + H+ + NADPH <=> Glutaryl-ACP-methyl-esters + NADP | cytosol | 1.3.1.10 | MXAN_6034 | -
rxn21861_c: 3-oxo-pimeloyl-[acp] methyl ester reductase | 3-Ketopimeloyl-ACP-methyl-esters + H+ + NADPH <=> 3-hydroxypimeloyl-ACP-methyl-esters + NADP | cytosol | 1.1.1.100 | MXAN_4770 or MXAN_4770 | -
rxn21862_c: RXN-11481 | 3-hydroxypimeloyl-ACP-methyl-esters => Enoylpimeloyl-ACP-methyl-esters + H2O | cytosol | 4.2.1.59 | MXAN_6393 and MXAN_4725 and MXAN_6397 | -
rxn21863_c: RXN-11482 | Enoylpimeloyl-ACP-methyl-esters + H+ + NADPH <=> Pimelyl-[acyl-carrier protein] methyl ester + NADP | cytosol | 1.3.1.10 | MXAN_6034 | -
rxn17731_c: biotin synthase [c] | 2 S-Adenosyl-L-methionine + L-Cysteine + Dethiobiotin => L-Alanine + BIOT + 2 5'-Deoxyadenosine + 2 L-Methionine | cytosol | 2.8.1.6 | MXAN_1257 | -